One subsystem of blankName (saracardoso/Metabolic_Models), a genome-scale metabolic model of Homo sapiens: 29 reactions and 23 genes.

reaction | equation | compartment | EC | gene rule | PMID
MAR01945 | H+ + NADPH + O2 + pregnenolone -> 17alpha-hydroxypregnenolone + H2O + NADP+ | endoplasmic reticulum | 1.14.99.9 | CYP17A1 | - Closed in the default model.
MAR01960 | 17alpha-hydroxypregnenolone + NADPH + O2 -> acetate + dehydroepiandrosterone + H2O + NADP+ | endoplasmic reticulum | 1.14.99.- | CYP17A1 or BCO2 | 7578007, 10049998, 7578007, 10049998 Closed in the default model.
MAR01968 | dehydroepiandrosterone + NAD+ -> 5-androstene-3,17-dione + H+ + NADH | endoplasmic reticulum | 1.1.1.145 | HSD3B1 or HSD3B2 | - Closed in the default model.
MAR01971 | 5-androstene-3,17-dione + H+ + NAD+ -> 4-androstene-3,17-dione + NADH | endoplasmic reticulum | 5.3.3.1 | HSD3B1 or HSD3B2 | 2243100, 9536209 Closed in the default model.
MAR01974 | 4-androstene-3,17-dione + H+ + NADPH -> NADP+ + testosterone | endoplasmic reticulum | 1.1.1.62, 1.1.1.64 | HSD17B6 or HSD17B2 or HSD17B1 or HSD17B3 or HSD17B7 or HSD17B12 or AKR1C3 or HSD17B11 or HSD17B8 | 10049998 Closed in the default model.
MAR01977 | H+ + NADPH + testosterone -> 5-alpha-dihydrotestosterone + NADP+ | endoplasmic reticulum | 1.3.1.22 | SRD5A3 or SRD5A1 or SRD5A2 | 2339109, 1944596, 9208814, 17986282, 9536209 Closed in the default model.
MAR02015 | 4-androstene-3,17-dione + H+ + NADPH <-> 5alpha-androstane-3,17-dione + NADP+ | endoplasmic reticulum | 1.3.1.22 | SRD5A3 or SRD5A1 or SRD5A2 | -
MAR02017 | 5alpha-androstane-3,17-dione + H+ + NADH -> androsterone + NAD+ | endoplasmic reticulum | 1.1.1.209, 1.1.1.213, 1.1.1.50 | AKR1C2 or AKR1C1 or AKR1C3 or AKR1C4 | - Closed in the default model.
MAR02019 | 5alpha-androstane-3,17-dione + H+ + NADPH -> androsterone + NADP+ | endoplasmic reticulum | 1.1.1.209, 1.1.1.213, 1.1.1.50 | AKR1C2 or AKR1C1 or AKR1C3 or AKR1C4 | - Closed in the default model.
MAR02020 | androsterone sulfate + H2O <-> androsterone + H+ + sulfate | cytosol | 3.1.6.2 | STS | 2969800
MAR02025 | 5-alpha-dihydrotestosterone + H+ + sulfate -> 5alpha-dihydrotestosterone-sulfate + H2O | cytosol | 3.1.6.2 | STS | 11886493 Closed in the default model.
MAR01944 | H+ + NADPH + O2 + pregnenolone -> 17alpha-hydroxypregnenolone + H2O + NADP+ | cytosol | 1.14.99.9 | CYP17A1 | 10406467
MAR01958 | 17alpha-hydroxypregnenolone + 2 H+ + 2 NADPH + O2 -> acetaldehyde + dehydroepiandrosterone + 2 H2O + 2 NADP+ | cytosol | 4.1.2.30 | CYP17A1 | 10406467, 9536209 Closed in the default model.
MAR01967 | dehydroepiandrosterone + NAD+ -> 5-androstene-3,17-dione + H+ + NADH | cytosol | 1.1.1.145 | HSD3B1 or HSD3B2 | - Closed in the default model.
MAR01970 | 5-androstene-3,17-dione + H+ + NAD+ -> 4-androstene-3,17-dione + NADH | cytosol | 5.3.3.1 | HSD3B1 or HSD3B2 | 2243100, 9536209 Closed in the default model.
MAR01973 | 4-androstene-3,17-dione + H+ + NADPH -> NADP+ + testosterone | cytosol | 1.1.1.62, 1.1.1.64 | HSD17B6 or HSD17B2 or HSD17B1 or HSD17B3 or HSD17B7 or HSD17B12 or AKR1C3 or HSD17B11 or HSD17B8 | 2197970, 8547185, 8075637, 9536209, 10049998 Closed in the default model.
MAR01976 | H+ + NADPH + testosterone -> 5-alpha-dihydrotestosterone + NADP+ | cytosol | 1.3.1.22 | SRD5A3 or SRD5A1 or SRD5A2 | 2339109, 1944596, 9208814, 17986282, 9536209 Closed in the default model.
MAR01978 | 5-alpha-dihydrotestosterone + H+ + NADPH <-> 5alpha-androstane-3alpha,17beta-diol + NADP+ | cytosol | 1.1.1.50 | AKR1C4 | 11134149, 10487690
MAR02014 | 4-androstene-3,17-dione + H+ + NADPH <-> 5alpha-androstane-3,17-dione + NADP+ | cytosol | 1.3.1.3, 1.3.99.6 | AKR1D1 | -
MAR02016 | 5alpha-androstane-3,17-dione + H+ + NADH -> androsterone + NAD+ | cytosol | 1.1.1.209, 1.1.1.213, 1.1.1.50 | AKR1C2 or AKR1C1 or AKR1C3 or AKR1C4 | - Closed in the default model.
MAR02018 | 5alpha-androstane-3,17-dione + H+ + NADPH -> androsterone + NADP+ | cytosol | 1.1.1.209, 1.1.1.213, 1.1.1.50 | AKR1C2 or AKR1C1 or AKR1C3 or AKR1C4 | - Closed in the default model.
MAR01969 | dehydroepiandrosterone + PAPS -> dehydroepiandrosterone sulfate + H+ + PAP | cytosol | 2.8.2.4 | SULT1E1 | 7589785, 10049998
MAR01959 | 17alpha-hydroxypregnenolone + NADPH + O2 -> acetate + dehydroepiandrosterone + H2O + NADP+ | cytosol | 1.14.99.- | CYP17A1 or BCO2 | 7578007, 10049998, 7578007, 10049998
MAR01962 | 17alpha-hydroxypregnenolone + PAPS -> 17alpha-hydroxypregnenolone sulfate + H+ + PAP | cytosol | 2.8.2.2 | SULT2B1 | 1606923, 10049998
MAR01963 | 17alpha-hydroxypregnenolone sulfate + H2O -> 17alpha-hydroxypregnenolone + H+ + sulfate | cytosol | 3.1.6.2 | STS | 1606923, 10049998 Closed in the default model.
MAR01982 | 17alpha-hydroxypregnenolone + NAD+ -> H+ + NADH + pregn-5-ene-3,20-dione-17-ol | cytosol | 1.1.1.145 | HSD3B1 or HSD3B2 | 2243100, 2770297, 1944309, 12832414 Closed in the default model.
MAR01983 | pregn-5-ene-3,20-dione-17-ol -> 17alpha-hydroxyprogesterone | cytosol | 5.3.3.1 | HSD3B1 or HSD3B2 | 2243100 Closed in the default model.
MAR01952 | PAPS + pregnenolone -> H+ + PAP + pregnenolone sulfate | cytosol | 2.8.2.2 | SULT2B1 | -
MAR01953 | H2O + pregnenolone sulfate -> H+ + pregnenolone + sulfate | cytosol | 3.1.6.2 | STS | 10049998, 1606923 Closed in the default model.

Subsystem: Androgen metabolism